lipid IVA biosynthesis (P. putida) in an organism or community that the file does not name
Subsystem of GCA_900637515.1 (dienerlab/2026_strain_course), a genome-scale metabolic model of an organism or community that the file does not name. It holds 3 reactions and 3 genes.

reaction | equation | compartment | EC | gene rule | PMID
rxn03146_c0: UDP-3-O-[(3R)-3-hydroxymyristoyl]-N-acetylglucosamine amidohydrolase | H2O + UDP-3-O-(beta-hydroxymyristoyl)-N-acetylglucosamine <=> Acetate + UDP-3-O-(beta-hydroxymyristoyl)-D-glucosamine | cytosol | 3.5.1.108 | LR134375_1_1356 | -
rxn03159_c0: UDP-2,3-bis(3-hydroxytetradecanoyl)glucosamine:2,3-bis-(3-hydroxytetradecanoyl)-alpha-D-glucosaminyl-1-phosphate 2,3-bis(3-hydroxytetradecanoyl)-glucosaminyltransferase | UDP-2,3-bis(3-hydroxytetradecanoyl)glucosamine + Lipid X <=> UDP + Lipid A disaccharide | cytosol | 2.4.1.182 | LR134375_1_1352 | -
rxn03181_c0: ATP:2,3,2',3'-tetrakis(3-hydroxytetradecanoyl)-D-glucosaminyl-beta-D-1,6-glucosaminyl-alpha-phosphate 4-O'-phosphotransferase | ATP + Lipid A disaccharide => H+ + ADP + Lipid IV(A) | cytosol | 2.7.1.130 | LR134375_1_1349 | -

Genes: LR134375_1_1356, LR134375_1_1352, LR134375_1_1349